Exchange and demand reactions in Helicobacter pylori ELS37
Subsystem of 1055527.3 (emmamglass/PATHGENN), a genome-scale metabolic model of Helicobacter pylori ELS37. It holds 54 reactions.

Boundary reactions, extracellular, both ways: Citrate; Tetrathionate; Folate; Mn2+; Fe2+; Nicotinamide; Ca2+; L-Valine; L-Cysteine; Pyridoxol; L-Methionine; Oxalate; PAN; BIOT; Thiamin; Adenosine; K+; L-Phenylalanine; L-Threonine; Riboflavin; Nitrate; 2-Oxoglutarate; L-Tyrosine; L-Asparagine; Guanosine; Cl-; Mg; L-Proline; Oxaloacetate; L-Histidine; Citrulline; L-Leucine; Co2+; Phosphate; Na+; L-Tryptophan; Deoxycytidine; N2; L-Alanine; D-Fructose; H+; H2O; Nitrite; methymenaquinol 7; L-Arginine; L-Aspartate; L-Glutamine; L-Glutamate; Glycine; L-Isoleucine; L-Lysine; L-Serine; D-Glucose.

Boundary reactions, cytosol, leaves the system: Biomass.